One subsystem of AGORA2 Actinobacillus pleuropneumoniae serovar 11 str 56153, a genome-scale metabolic model of Actinobacillus pleuropneumoniae serovar 11 str 56153, version 2.01: 4 reactions and 6 genes.

1. Acetyl-CoA:cortisol O-acetyltransferase
   Acetyl-CoA + cortisol ⇌ CoA + Hydrocortisone acetate  (cytosol)
   Genes: WP_005605423.1

2. 3alpha,7alpha,24-trihydroxy-5beta-cholestanoyl-CoA oxidoreductase (NAD)
   25(S)-trihydroxycoprostanoyl-CoA + NAD+ ⇌ 3a,7a-Dihydroxy-5b-24-oxocholestanoyl-CoA + H+ + NADH  (cytosol)
   Genes: APPSER11_RS04655

3. cholesterol ester acylhydrolase
   H2O + cholesterol ester ⇌ R total 2 position + cholesterol + H+  (cytosol)
   Genes: APPSER11_RS08435 or WP_005598895.1

4. 11-Deoxycorticosterone ketol-isomerase
   11-deoxycorticosterone ⇌ 20-Hydroxy-3-oxopregn-4-en-21-al  (cytosol)
   Genes: fucI [WP_005599141.1] or APPSER11_RS09015

Subsystem: Steroid metabolism